Gut microbiome atlas model msp_0469c: Pentose and glucuronate interconversions
Organism: Bifidobacterium scardovii (metagenomic species pangenome msp_0469c)
12 reactions.
The model file names no subsystems; reactions are grouped by the subsystem or pathway that their identifiers have in BiGG, VMH, KEGG or MetaCyc, so a group may be only a fragment of its pathway.

- H2O + NADP + 2,5-Dioxopentanoate => NADPH + 2-Oxoglutarate + 2 H+ in the cytosol. 2,5-dioxopentanoate:NADP+ 5-oxidoreductase (EC 1.2.1.26), no gene assigned.
- UTP + Glucose-1-phosphate <=> PPi + UDP-glucose in the cytosol. UTP:alpha-D-glucose-1-phosphate uridylyltransferase (EC 2.7.7.9), no gene assigned.
- NADP + Xylose <=> NADPH + H+ + D-Xylonolactone in the cytosol. D-xylose:NADP+ 1-oxidoreductase (EC 1.1.1.179), no gene assigned.
- Xylose <=> D-Lyxulose in the cytosol. D-Xylose ketol-isomerase (EC 5.3.1.5), no gene assigned.
- ATP + D-Lyxulose => ADP + D-Xylulose5-phosphate in the cytosol. ATP:D-xylulose 5-phosphotransferase (EC 2.7.1.17), no gene assigned.
- ATP + D-Ribulose => ADP + D-Ribulose5-phosphate in the cytosol. ATP:D-ribulose 5-phosphotransferase (EC 2.7.1.16, 2.7.1.47), no gene assigned.
- ATP + L-Ribulose => ADP + L-ribulose-5-phosphate in the cytosol. ATP:L-ribulose 5-phosphotransferase (EC 2.7.1.16), no gene assigned.
- L-ribulose-5-phosphate <=> L-Xylulose 5-phosphate in the cytosol. L-ribulose-5-phosphate 3-epimerase (EC 5.1.3.22, 5.-.-.-), no gene assigned.
- D-Mannonate => H2O + 2-keto-3-deoxygluconate in the cytosol. D-mannonate hydro-lyase (EC 4.2.1.8), no gene assigned.
- H+ + 3-keto-L-gulonate-6-phosphate => CO2 + L-Xylulose 5-phosphate in the cytosol. 3-dehydro-L-gulonate-6-phosphate carboxy-lyase (EC 4.1.1.85), no gene assigned.
- H2O + Digalacturonate => 2 D-Galacturonate in the cytosol. rxn05122 (EC 3.2.1.67), no gene assigned.
- H2O + Glucuronide => Alcohol + Glucuronate in the cytosol. beta-D-Glucuronoside glucuronosohydrolase (EC 3.2.1.31), no gene assigned.